Gut microbiome atlas model msp_0337: Exchange and demand reactions
Organism: [Eubacterium] sp. 38 16 & CAG:146 (metagenomic species pangenome msp_0337)
139 reactions.

Boundary reactions, boundary, both ways: Cl-; Cu2+; Mg; Ca2+; H2O; H2; Fe2+; fe3; L-Alanine; L-Arginine; L-Asparagine; L-Aspartate; L-Cysteine; L-Glutamate; L-Glutamine; L-Histidine; L-Isoleucine; L-Leucine; L-Lysine; L-Methionine; L-Phenylalanine; L-Threonine; L-Tryptophan; L-Tyrosine; L-Valine; Glycine; L-Proline; Mn2+; Co2+; Folate; H+; Zn2+; L-Serine.

Boundary reactions, boundary, enters the system: Sulfate; Phosphate; D-Glucose; Adenosine; AMP; Deoxyadenosine; D-Ribose; Heme; HYXN; Inosine; LACT; L-Arabinose; Maltose; Niacin; Pyridoxal; Riboflavin; Sucrose; Uracil; Uridine; PAN; D-Fructose; D-Mannose; beta D-Galactose; Starch; Melibiose; Sulfite; N2.

Boundary reactions, boundary, leaves the system: NH3; Biomass; Butyrate; D-Lactate; Ethanol; Formate; L-Lactate; Propionate; CO2; Acetate; Succinate; (S,S)-2,3-Butanediol; H2S; Acetaldehyde; Choline; Acetoacetate; Formaldehyde; Fumarate; indol; Isovaleric acid.

Boundary reactions, boundary, closed by default: Nitrite; O2; Amylotriose; BIOT; Cytidine; Cytosine; D-Alanine; Deoxyguanosine; Deoxyinosine; Deoxyuridine; D-Serine; Glycerol; GSH; Guanine; Homocysteine; L-Inositol; Ornithine; PPi; XAN; 5'-Deoxyadenosine; Calomide; Cbl; Citrate; Cys-Gly; Glycolaldehyde; Maltohexaose; Methanol; N-Acetyl-D-glucosamine; PM; Putrescine; Salicin; Sorbitol; Spermidine; Taurine; Thiamin; TRHL; Ursin; Oxidized glutathione; Adenine; Nicotinamide; D-Glutamate; Siroheme; Selenate; Menaquinone 7; 2-Demethylmenaquinone 8; Menaquinone 8; Ubiquinone-8; ABEE; Neu5Ac; Nicotinamide ribonucleotide; 1,2-Diacyl-sn-glycerol dioctadecanoyl; D-Mannitol; L-Fucose; Arabinan; Linolenate; Amylose; Linoleate; Melitose; H2O2.